One subsystem of ecModel_batch (SysBioChalmers/EnzymeConstrained_humanModels), a genome-scale metabolic model of Homo sapiens: 24 reactions and 3 genes.

1. (arm)
   CoA + GTP + itaconate → pmet_HMR_8662  (mitochondria)
   Genes: (SUCLG1 and SUCLG2) or (SUCLA2 and SUCLG1)

2. (No1)
   pmet_HMR_8662 [mitochondria] + 1.6947e-05 prot_P53597 [extracellular] + 1.6947e-05 prot_Q96I99 [extracellular] → GDP [mitochondria] + itaconyl-CoA [mitochondria] + Pi [mitochondria]
   Genes: SUCLG1 and SUCLG2

3. (arm)
   ADP + itaconyl-CoA + Pi → pmet_HMR_8663  (mitochondria)
   Genes: (SUCLG1 and SUCLG2) or (SUCLA2 and SUCLG1)

4. (No1)
   1.6947e-05 prot_P53597 [extracellular] + 1.6947e-05 prot_Q96I99 [extracellular] + pmet_HMR_8663 [mitochondria] → ATP [mitochondria] + CoA [mitochondria] + itaconate [mitochondria]
   Genes: SUCLG1 and SUCLG2

5. (reversible) (arm)
   ATP + CoA + itaconate → pmet_HMR_8663_REV  (mitochondria)
   Genes: (SUCLG1 and SUCLG2) or (SUCLA2 and SUCLG1)

6. (reversible) (No1)
   1.6947e-05 prot_P53597 [extracellular] + 1.6947e-05 prot_Q96I99 [extracellular] + pmet_HMR_8663_REV [mitochondria] → ADP [mitochondria] + itaconyl-CoA [mitochondria] + Pi [mitochondria]
   Genes: SUCLG1 and SUCLG2

7. (reversible) (arm)
   GDP + itaconyl-CoA + Pi → pmet_HMR_8662_REV  (mitochondria)
   Genes: (SUCLG1 and SUCLG2) or (SUCLA2 and SUCLG1)

8. (reversible) (No1)
   1.6947e-05 prot_P53597 [extracellular] + 1.6947e-05 prot_Q96I99 [extracellular] + pmet_HMR_8662_REV [mitochondria] → CoA [mitochondria] + GTP [mitochondria] + itaconate [mitochondria]
   Genes: SUCLG1 and SUCLG2

9. (reversible) (No2)
   9.9206e-07 prot_P53597 [extracellular] + 9.9206e-07 prot_Q9P2R7 [extracellular] + pmet_HMR_8662_REV [mitochondria] → CoA [mitochondria] + GTP [mitochondria] + itaconate [mitochondria]
   Genes: SUCLA2 and SUCLG1

10. (reversible) (No2)
   4.7241e-06 prot_P53597 [extracellular] + 4.7241e-06 prot_Q9P2R7 [extracellular] + pmet_HMR_8663_REV [mitochondria] → ADP [mitochondria] + itaconyl-CoA [mitochondria] + Pi [mitochondria]
   Genes: SUCLA2 and SUCLG1

11. (No2)
   1.2626e-05 prot_P53597 [extracellular] + 1.2626e-05 prot_Q9P2R7 [extracellular] + pmet_HMR_8663 [mitochondria] → ATP [mitochondria] + CoA [mitochondria] + itaconate [mitochondria]
   Genes: SUCLA2 and SUCLG1

12. (No2)
   pmet_HMR_8662 [mitochondria] + 6.8927e-06 prot_P53597 [extracellular] + 6.8927e-06 prot_Q9P2R7 [extracellular] → GDP [mitochondria] + itaconyl-CoA [mitochondria] + Pi [mitochondria]
   Genes: SUCLA2 and SUCLG1

13. (arm)
   ADP + mesaconyl-CoA + Pi → pmet_HMR_8667  (mitochondria)
   Genes: (SUCLG1 and SUCLG2) or (SUCLA2 and SUCLG1)

14. (No1)
   1.6947e-05 prot_P53597 [extracellular] + 1.6947e-05 prot_Q96I99 [extracellular] + pmet_HMR_8667 [mitochondria] → ATP [mitochondria] + CoA [mitochondria] + mesaconate [mitochondria]
   Genes: SUCLG1 and SUCLG2

15. (arm)
   CoA + GTP + mesaconate → pmet_HMR_8668  (mitochondria)
   Genes: (SUCLG1 and SUCLG2) or (SUCLA2 and SUCLG1)

16. (No1)
   1.6947e-05 prot_P53597 [extracellular] + 1.6947e-05 prot_Q96I99 [extracellular] + pmet_HMR_8668 [mitochondria] → GDP [mitochondria] + mesaconyl-CoA [mitochondria] + Pi [mitochondria]
   Genes: SUCLG1 and SUCLG2

17. (reversible) (arm)
   GDP + mesaconyl-CoA + Pi → pmet_HMR_8668_REV  (mitochondria)
   Genes: (SUCLG1 and SUCLG2) or (SUCLA2 and SUCLG1)

18. (reversible) (No1)
   1.6947e-05 prot_P53597 [extracellular] + 1.6947e-05 prot_Q96I99 [extracellular] + pmet_HMR_8668_REV [mitochondria] → CoA [mitochondria] + GTP [mitochondria] + mesaconate [mitochondria]
   Genes: SUCLG1 and SUCLG2

19. (reversible) (arm)
   ATP + CoA + mesaconate → pmet_HMR_8667_REV  (mitochondria)
   Genes: (SUCLG1 and SUCLG2) or (SUCLA2 and SUCLG1)

20. (reversible) (No1)
   1.6947e-05 prot_P53597 [extracellular] + 1.6947e-05 prot_Q96I99 [extracellular] + pmet_HMR_8667_REV [mitochondria] → ADP [mitochondria] + mesaconyl-CoA [mitochondria] + Pi [mitochondria]
   Genes: SUCLG1 and SUCLG2

21. (reversible) (No2)
   4.7241e-06 prot_P53597 [extracellular] + 4.7241e-06 prot_Q9P2R7 [extracellular] + pmet_HMR_8667_REV [mitochondria] → ADP [mitochondria] + mesaconyl-CoA [mitochondria] + Pi [mitochondria]
   Genes: SUCLA2 and SUCLG1

22. (reversible) (No2)
   9.9206e-07 prot_P53597 [extracellular] + 9.9206e-07 prot_Q9P2R7 [extracellular] + pmet_HMR_8668_REV [mitochondria] → CoA [mitochondria] + GTP [mitochondria] + mesaconate [mitochondria]
   Genes: SUCLA2 and SUCLG1

23. (No2)
   6.8927e-06 prot_P53597 [extracellular] + 6.8927e-06 prot_Q9P2R7 [extracellular] + pmet_HMR_8668 [mitochondria] → GDP [mitochondria] + mesaconyl-CoA [mitochondria] + Pi [mitochondria]
   Genes: SUCLA2 and SUCLG1

24. (No2)
   1.2626e-05 prot_P53597 [extracellular] + 1.2626e-05 prot_Q9P2R7 [extracellular] + pmet_HMR_8667 [mitochondria] → ATP [mitochondria] + CoA [mitochondria] + mesaconate [mitochondria]
   Genes: SUCLA2 and SUCLG1

Genes: SUCLG1, SUCLG2, SUCLA2

Subsystem: C5-branched dibasic acid metabolism